ViNE_precursor (diCenzo-GC/ViNE_Reconstruction): Reactions with no subsystem (part 41 of 50)
Organism: an organism or community that the file does not name
8748 reactions and 7012 genes.

- NoduleIII_Reduced-flavodoxins + NoduleIII_HYDROGEN-PEROXIDE → 2 NoduleIII_WATER + NoduleIII_Oxidized-flavodoxins in the H. catalase-peroxidase, encoded by NoduleIII_MtrunA17Chr3g0143911 or NoduleIII_MtrunA17Chr1g0190391.
- NoduleIII_WATER [H] ⇌ NoduleIII_WATER [C]. THC WATER, no gene assigned.
- NoduleIII_WATER + NoduleIII_Charged-GLY-tRNAs → NoduleIII_PROTON + NoduleIII_GLY-tRNAs in the C. GLYCons tx, no gene assigned.
- NoduleIII_WATER + NoduleIII_Charged-HIS-tRNAs → NoduleIII_PROTON + NoduleIII_HIS-tRNAs in the C. HISCons tx, no gene assigned.
- NoduleIII_WATER + NoduleIII_Charged-ILE-tRNAs → NoduleIII_PROTON + NoduleIII_ILE-tRNAs in the C. ILECons tx, no gene assigned.
- NoduleIII_WATER + NoduleIII_Charged-ALA-tRNAs → NoduleIII_PROTON + NoduleIII_ALA-tRNAs in the C. L-ALPHA-ALANINECons tx, no gene assigned.
- NoduleIII_WATER + NoduleIII_Charged-ASP-tRNAs → NoduleIII_PROTON + NoduleIII_ASP-tRNAs in the C. L-ASPARTATECons tx, no gene assigned.
- NoduleIII_WATER + NoduleIII_Charged-LEU-tRNAs → NoduleIII_PROTON + NoduleIII_LEU-tRNAs in the C. LEUCons tx, no gene assigned.
- NoduleIII_WATER + NoduleIII_Charged-LYS-tRNAs → NoduleIII_PROTON + NoduleIII_LYS-tRNAs in the C. LYSCons tx, no gene assigned.
- NoduleIII_WATER + NoduleIII_Charged-MET-tRNAs → NoduleIII_PROTON + NoduleIII_MET-tRNAs in the C. METCons tx, no gene assigned.
- NoduleIII_WATER + NoduleIII_Charged-PHE-tRNAs → NoduleIII_PROTON + NoduleIII_PHE-tRNAs in the C. PHECons tx, no gene assigned.
- NoduleIII_WATER + NoduleIII_Charged-PRO-tRNAs → NoduleIII_PROTON + NoduleIII_PRO-tRNAs in the C. PROCons tx, no gene assigned.
- NoduleIII_WATER + NoduleIII_Charged-SER-tRNAs → NoduleIII_PROTON + NoduleIII_SER-tRNAs in the C. SERCons tx, no gene assigned.
- NoduleIII_WATER + NoduleIII_Charged-THR-tRNAs → NoduleIII_PROTON + NoduleIII_THR-tRNAs in the C. THRCons tx, no gene assigned.
- NoduleIII_WATER + NoduleIII_Charged-TRP-tRNAs → NoduleIII_PROTON + NoduleIII_TRP-tRNAs in the C. TRPCons tx, no gene assigned.
- NoduleIII_WATER + NoduleIII_Charged-TYR-tRNAs → NoduleIII_PROTON + NoduleIII_TYR-tRNAs in the C. TYRCons tx, no gene assigned.
- NoduleIII_WATER + NoduleIII_Charged-VAL-tRNAs → NoduleIII_PROTON + NoduleIII_VAL-tRNAs in the C. VALCons tx, no gene assigned.
- NoduleIII_WATER [C] ⇌ NoduleIII_WATER [R]. TCR WATER, no gene assigned.
- NoduleIII_WATER [G] ⇌ NoduleIII_WATER [C]. TGC WATER, no gene assigned.
- NoduleIII_WATER [M] ⇌ NoduleIII_WATER [C]. TMC WATER, no gene assigned.
- 2 NoduleIII_WATER + NoduleIII_ATP → 2 NoduleIII_PROTON + 2 NoduleIII_Pi + NoduleIII_AMP in the C. apyrase, encoded by NoduleIII_MtrunA17Chr6g0461671.
- NoduleIII_WATER + NoduleIII_DCTP → NoduleIII_PROTON + NoduleIII_PPI + NoduleIII_DCMP in the C. dCTP diphosphatase, encoded by NoduleIII_MtrunA17Chr7g0234301.
- NoduleIII_WATER + NoduleIII_ATP → NoduleIII_PROTON + NoduleIII_Pi + NoduleIII_ADP in the C. DNA helicase, encoded by NoduleIII_MtrunA17Chr2g0320751 or NoduleIII_MtrunA17Chr7g0228131 or NoduleIII_MtrunA17Chr7g0228141.
- NoduleIII_WATER + NoduleIII_CDP-CHOLINE → 2 NoduleIII_PROTON + NoduleIII_PHOSPHORYL-CHOLINE + NoduleIII_CMP in the C. Mn2+-dependent ADP-ribose/CDP-alcohol diphosphatase, encoded by NoduleIII_MtrunA17Chr3g0116771.
- NoduleIII_WATER + NoduleIII_CYTIDINE ⇌ NoduleIII_RIBOSE + NoduleIII_CYTOSINE in the C. RXN0-361, encoded by NoduleIII_MtrunA17Chr4g0066541.
- 0.25 NoduleIII_ATP [C] + NoduleIII_CYTOSINE [C] → 0.25 NoduleIII_PROTON [C] + 0.25 NoduleIII_Pi [C] + 0.25 NoduleIII_ADP [C] + BacteroidIII_cpd00307 [extracellular space]. EXCT for MNXM761, no gene assigned.
- BacteroidIII_cpd00067 [compartment p] + BacteroidIII_cpd00307 [extracellular space] → BacteroidIII_cpd00067 [cytosol] + BacteroidIII_cpd00307 [cytosol]. cytosine transport in via proton symport, encoded by BacteroidIII_smc00922.
- 0.25 NoduleIII_ATP [C] + BacteroidIII_cpd00307 [extracellular space] → 0.25 NoduleIII_PROTON [C] + 0.25 NoduleIII_Pi [C] + 0.25 NoduleIII_ADP [C] + NoduleIII_CYTOSINE [C]. EXCT rev MNXM761, no gene assigned.
- NoduleIII_ATP + NoduleIII_RIBOSE → NoduleIII_PROTON + NoduleIII_ADP + NoduleIII_RIBOSE-5P in the C. ribokinase, encoded by NoduleIII_MtrunA17Chr1g0183021 or NoduleIII_MtrunA17Chr1g0184491.
- NoduleIII_WATER + NoduleIII_1-4-beta-Xylan ⇌ NoduleIII_XYLOSE in the C. α-D-xyloside xylohydrolase, encoded by NoduleIII_MtrunA17Chr1R0286460 or NoduleIII_MtrunA17Chr1g0209911 or NoduleIII_MtrunA17Chr5g0423841.
- 0.25 NoduleIII_ATP [C] + NoduleIII_XYLOSE [C] → 0.25 NoduleIII_PROTON [C] + 0.25 NoduleIII_Pi [C] + 0.25 NoduleIII_ADP [C] + BacteroidIII_cpd00154 [extracellular space]. EXCT for MNXM146363, no gene assigned.
- 0.25 NoduleIII_ATP [C] + BacteroidIII_cpd00154 [extracellular space] → 0.25 NoduleIII_PROTON [C] + 0.25 NoduleIII_Pi [C] + 0.25 NoduleIII_ADP [C] + NoduleIII_XYLOSE [C]. EXCT rev MNXM146363, no gene assigned.
- NoduleIII_WATER + NoduleIII_CPD3DJ-11366 → NoduleIII_Pi + NoduleIII_SPHINGOSINE in the C. RXN3DJ-25, encoded by NoduleIII_MtrunA17Chr7g0268351.
- NoduleIII_WATER + NoduleIII_RIBULOSE-5P → NoduleIII_Pi + NoduleIII_D-RIBULOSE in the C. Ribulose phosphate dephosphatase, no gene assigned.
- NoduleIII_WATER + NoduleIII_CPD66-43 → NoduleIII_PROTON + NoduleIII_PALMITATE + NoduleIII_GLYCEROL in the C. RXNDLN-24, no gene assigned.
- 0.25 NoduleIII_ATP [C] + NoduleIII_GLYCEROL [C] → 0.25 NoduleIII_PROTON [C] + 0.25 NoduleIII_Pi [C] + 0.25 NoduleIII_ADP [C] + BacteroidIII_cpd00100 [extracellular space]. EXCT for MNXM89612, no gene assigned.
- 0.25 NoduleIII_ATP [C] + BacteroidIII_cpd00100 [extracellular space] → 0.25 NoduleIII_PROTON [C] + 0.25 NoduleIII_Pi [C] + 0.25 NoduleIII_ADP [C] + NoduleIII_GLYCEROL [C]. EXCT rev MNXM89612, no gene assigned.
- NoduleIII_WATER + NoduleIII_RIBOSE-1P → NoduleIII_Pi + NoduleIII_RIBOSE in the C. RXNDLN-30, no gene assigned.
- NoduleIII_WATER [C] → BacteroidIII_cpd00001 [extracellular space]. EXCT for MNXM2, no gene assigned.
- NoduleIII_WATER + NoduleIII_DATP → NoduleIII_PROTON + NoduleIII_PPI in the C. NoduleIII_TCE_DATP, no gene assigned.
- 3 NoduleIII_WATER + 7 NoduleIII_Starch → NoduleIII_MALTOTRIOSE + 2 NoduleIII_MALTOSE in the H. α-amylase, encoded by NoduleIII_MtrunA17Chr1g0157251 or NoduleIII_MtrunA17Chr1g0153411 or NoduleIII_MtrunA17Chr1g0153421 or NoduleIII_MtrunA17Chr8g0343341 or NoduleIII_MtrunA17Chr1g0153391 or NoduleIII_MtrunA17Chr4g0006171 or NoduleIII_MtrunA17Chr8g0362571.
- 0.25 NoduleIII_ATP [C] + NoduleIII_MALTOSE [H] → 0.25 NoduleIII_PROTON [C] + 0.25 NoduleIII_Pi [C] + 0.25 NoduleIII_ADP [C] + NoduleIII_MALTOSE [C]. THC MALTOSE_1, no gene assigned.
- NoduleIII_MALTOSE → NoduleIII_GLC + NoduleIII_1-4-alpha-D-Glucan in the C. RXNDLN-27, encoded by NoduleIII_MtrunA17Chr7g0255461.
- 0.25 NoduleIII_ATP [C] + NoduleIII_MALTOSE [C] → 0.25 NoduleIII_PROTON [C] + 0.25 NoduleIII_Pi [C] + 0.25 NoduleIII_ADP [C] + NoduleIII_MALTOSE [H]. THC MALTOSE_2, no gene assigned.
- 0.25 NoduleIII_ATP [C] + NoduleIII_MALTOSE [C] → 0.25 NoduleIII_PROTON [C] + 0.25 NoduleIII_Pi [C] + 0.25 NoduleIII_ADP [C] + BacteroidIII_cpd00179 [extracellular space]. EXCT for MNXM165, no gene assigned.
- 0.25 NoduleIII_ATP [C] + BacteroidIII_cpd00179 [extracellular space] → 0.25 NoduleIII_PROTON [C] + 0.25 NoduleIII_Pi [C] + 0.25 NoduleIII_ADP [C] + NoduleIII_MALTOSE [C]. EXCT rev MNXM165, no gene assigned.
- NoduleIII_Pi + NoduleIII_MALTOTETRAOSE ⇌ NoduleIII_MALTOTRIOSE + NoduleIII_GLC-1-P in the H. maltodextrin phosphorylase, no gene assigned.
- NoduleIII_Pi + NoduleIII_1-4-alpha-D-Glucan ⇌ NoduleIII_GLC-1-P in the H. phosphorylase, encoded by NoduleIII_MtrunA17Chr4g0043041 or NoduleIII_MtrunA17Chr6R0023180 or NoduleIII_MtrunA17Chr6g0454401 or NoduleIII_MtrunA17Chr6g0454411 or NoduleIII_MtrunA17Chr2g0282731 or NoduleIII_MtrunA17Chr3g0103771.
- 2 NoduleIII_MALTOTRIOSE → NoduleIII_GLC + NoduleIII_MALTOPENTAOSE in the H. Disproportioning Enzyme Reaction, encoded by NoduleIII_MtrunA17Chr3g0129201.
- NoduleIII_WATER + NoduleIII_MALTOPENTAOSE → NoduleIII_MALTOTRIOSE + NoduleIII_MALTOSE in the H. Amylase, encoded by NoduleIII_MtrunA17Chr8g0388651 or NoduleIII_MtrunA17Chr7g0247631 or NoduleIII_MtrunA17Chr5g0399991 or NoduleIII_MtrunA17Chr5g0400001 or NoduleIII_MtrunA17Chr2g0286431 or NoduleIII_MtrunA17Chr5g0408851 or NoduleIII_MtrunA17Chr4g0055281 or NoduleIII_MtrunA17Chr2g0323051.
- NoduleIII_WATER + NoduleIII_GTP → NoduleIII_PROTON + NoduleIII_Pi + NoduleIII_GDP in the H. heterotrimeric G-protein GTPase, encoded by NoduleIII_MtrunA17Chr6g0452711 or NoduleIII_MtrunA17Chr7g0265641 or NoduleIII_MtrunA17Chr8g0340811 or NoduleIII_MtrunA17Chr1g0202821 or NoduleIII_MtrunA17Chr8g0340021.
- NoduleIII_ATP + NoduleIII_WATER → NoduleIII_PROTON + NoduleIII_AMP + NoduleIII_PPI in the H. ATP diphosphatase, encoded by NoduleIII_MtrunA17Chr6g0450601 or NoduleIII_MtrunA17Chr8g0350831 or NoduleIII_MtrunA17Chr2g0324791 or NoduleIII_MtrunA17Chr8g0381701 or NoduleIII_MtrunA17Chr8g0381711 or NoduleIII_MtrunA17Chr4g0073421 or NoduleIII_MtrunA17Chr4g0053441 or NoduleIII_MtrunA17Chr3g0091611 or NoduleIII_MtrunA17Chr4g0028631 or NoduleIII_MtrunA17Chr8g0368691.
- NoduleIII_WATER + 4 NoduleIII_Maltodextrins ⇌ NoduleIII_MALTOTETRAOSE in the H. Isoamylase, encoded by NoduleIII_MtrunA17Chr8g0389131.
- NoduleIII_WATER + NoduleIII_MALTOTETRAOSE → NoduleIII_MALTOTRIOSE + NoduleIII_GLC in the H. MALTET-RXN, no gene assigned.
- NoduleIII_ATP + NoduleIII_WATER → NoduleIII_PROTON + NoduleIII_Pi + NoduleIII_ADP in the H. DNA helicase, encoded by NoduleIII_MtrunA17Chr1g0168031 or NoduleIII_MtrunA17Chr2g0320751 or NoduleIII_MtrunA17Chr7g0228131 or NoduleIII_MtrunA17Chr7g0228141.
- NoduleIII_WATER + NoduleIII_Alpha-linolenoyl-groups → NoduleIII_PROTON + NoduleIII_LINOLENIC_ACID + NoduleIII_Lipids in the H. Lipid-Linolenate Dissociation reaction, no gene assigned.
- NoduleIII_WATER + NoduleIII_Linoleoyl-groups → NoduleIII_PROTON + NoduleIII_LINOLEIC_ACID + NoduleIII_Lipids in the H. Linoleoyl Lipid Dissociation Reaction, no gene assigned.
- NoduleIII_WATER + NoduleIII_D-RIBULOSE-15-P2 → NoduleIII_Pi + NoduleIII_D-RIBULOSE-1-P in the H. RXNDLN-29, no gene assigned.
- BacteroidIII_cpd00013 [extracellular space] + BacteroidIII_cpd00067 [extracellular space] → NoduleIII_PROTON [C] + NoduleIII_AMMONIA [C]. EXCT rev MNXM15, no gene assigned.
- 0.25 NoduleIII_ATP [C] + NoduleIII_AMMONIA [C] → 0.25 NoduleIII_PROTON [C] + 0.25 NoduleIII_Pi [C] + 0.25 NoduleIII_ADP [C] + NoduleIII_AMMONIA [M]. TMC NH3_1, no gene assigned.
- 0.25 NoduleIII_ATP [C] + NoduleIII_AMMONIA [C] → 0.25 NoduleIII_PROTON [C] + 0.25 NoduleIII_Pi [C] + 0.25 NoduleIII_ADP [C] + NoduleIII_AMMONIA [V]. TVC AMMONIA_1, no gene assigned.
- 0.25 NoduleIII_ATP [C] + NoduleIII_AMMONIA [V] → 0.25 NoduleIII_PROTON [C] + 0.25 NoduleIII_Pi [C] + 0.25 NoduleIII_ADP [C] + NoduleIII_AMMONIA [C]. TVC AMMONIA_2, no gene assigned.
- 0.25 NoduleIII_ATP [C] + NoduleIII_AMMONIA [C] → 0.25 NoduleIII_PROTON [C] + 0.25 NoduleIII_Pi [C] + 0.25 NoduleIII_ADP [C] + NoduleIII_AMMONIA [compartment X]. TXC NH3_1, no gene assigned.
- NoduleIII_WATER + NoduleIII_NAD + NoduleIII_GLY ⇌ 2 NoduleIII_PROTON + NoduleIII_GLYOX + NoduleIII_NADH + NoduleIII_AMMONIA in the compartment X. glycine dehydrogenase, encoded by NoduleIII_MtrunA17Chr1g0151501.
- 0.25 NoduleIII_ATP [C] + NoduleIII_AMMONIA [compartment X] → 0.25 NoduleIII_PROTON [C] + 0.25 NoduleIII_Pi [C] + 0.25 NoduleIII_ADP [C] + NoduleIII_AMMONIA [C]. TXC NH3_2, no gene assigned.
- 0.25 NoduleIII_ATP [C] + NoduleIII_AMMONIA [C] → 0.25 NoduleIII_PROTON [C] + 0.25 NoduleIII_Pi [C] + 0.25 NoduleIII_ADP [C] + BacteroidIII_cpd00013 [extracellular space]. EXCT for MNXM15, no gene assigned.
- NoduleIII_GLYCOLLATE + NoduleIII_NADP ⇌ NoduleIII_PROTON + NoduleIII_GLYOX + NoduleIII_NADPH in the compartment X. glyoxylate reductase (NADP+), encoded by NoduleIII_MtrunA17Chr8g0351111 or NoduleIII_MtrunA17Chr7g0246361 or NoduleIII_MtrunA17Chr2g0331641 or NoduleIII_MtrunA17Chr4g0004681 or NoduleIII_MtrunA17Chr8g0351141 or NoduleIII_MtrunA17Chr1g0210971.
- NoduleIII_NADP + NoduleIII_NADH ⇌ NoduleIII_NADPH + NoduleIII_NAD in the compartment X. NADP NAD, no gene assigned.
- NoduleIII_MAL + NoduleIII_NADP ⇌ NoduleIII_PROTON + NoduleIII_OXALACETIC_ACID + NoduleIII_NADPH in the compartment X. malate dehydrogenase [NAD(P)+], encoded by NoduleIII_MtrunA17Chr1g0187751 or NoduleIII_MtrunA17Chr1g0197371 or NoduleIII_MtrunA17Chr4g0049321 or NoduleIII_MtrunA17Chr2R0100000.
- NoduleIII_2-KETOGLUTARATE + NoduleIII_CARBON-DIOXIDE + NoduleIII_NADPH ⇌ NoduleIII_THREO-DS-ISO-CITRATE + NoduleIII_NADP in the compartment X. RXN-7712, encoded by NoduleIII_MtrunA17Chr5g0433901 or NoduleIII_MtrunA17Chr2g0309401.
- NoduleIII_GLYCERATE + NoduleIII_NADP ⇌ NoduleIII_PROTON + NoduleIII_NADPH + NoduleIII_OH-PYR in the compartment X. hydroxypyruvate reductase (NADP+), encoded by NoduleIII_MtrunA17Chr8g0351111 or NoduleIII_MtrunA17Chr8g0351141 or NoduleIII_MtrunA17Chr1g0210971.
- NoduleIII_PROTON + NoduleIII_NADH + NoduleIII_Oxidized-flavodoxins ⇌ NoduleIII_NAD + NoduleIII_Reduced-flavodoxins in the compartment X. NADH dehydrogenase, encoded by NoduleIII_MtrunA17Chr3g0105191 or NoduleIII_MtrunA17Chr4g0025661 or NoduleIII_MtrunA17Chr8g0337221.
- NoduleIII_2-KETOGLUTARATE + NoduleIII_CARBON-DIOXIDE + NoduleIII_NADH ⇌ NoduleIII_THREO-DS-ISO-CITRATE + NoduleIII_NAD in the compartment X. RXN-7712, encoded by NoduleIII_MtrunA17Chr5g0433901 or NoduleIII_MtrunA17Chr2g0309401.
- NoduleIII_HYDROGEN-PEROXIDE + NoduleIII_Reduced-flavodoxins → 2 NoduleIII_WATER + NoduleIII_Oxidized-flavodoxins in the compartment X. catalase-peroxidase, encoded by NoduleIII_MtrunA17Chr3g0143911 or NoduleIII_MtrunA17Chr1g0190391.
- NoduleIII_WATER + NoduleIII_STEAROYL-COA ⇌ NoduleIII_PROTON + NoduleIII_CO-A + NoduleIII_STEARIC_ACID in the compartment X. Stearoyl-CoA hydrolase, no gene assigned.
- NoduleIII_CO-A + NoduleIII_ATP + NoduleIII_PALMITATE ⇌ NoduleIII_AMP + NoduleIII_PPI + NoduleIII_PALMITYL-COA in the compartment X. RXN-9623, encoded by NoduleIII_MtrunA17Chr1g0205711 or NoduleIII_MtrunA17Chr1g0194371 or NoduleIII_MtrunA17Chr1g0187391.
- NoduleIII_PALMITYL-COA → NoduleIII_FAUNIT + NoduleIII_TETRADECANOYL-COA in the compartment X. Palmitoyl-Oxidation, no gene assigned.
- NoduleIII_TETRADECANOYL-COA → NoduleIII_FAUNIT + NoduleIII_LAUROYLCOA-CPD in the compartment X. Tetradecaoyl-Oxidation, no gene assigned.
- NoduleIII_LAUROYLCOA-CPD → NoduleIII_FAUNIT + NoduleIII_CPD-10267 in the compartment X. Lauroyl-Oxidation, no gene assigned.
- NoduleIII_CPD-10267 → NoduleIII_FAUNIT + NoduleIII_CPD-196 in the compartment X. Decanoyl-Oxidation, no gene assigned.
- NoduleIII_CPD-196 → NoduleIII_FAUNIT + NoduleIII_HEXANOYL-COA in the compartment X. Octanoyl-Oxidation, no gene assigned.
- NoduleIII_HEXANOYL-COA → NoduleIII_BUTYRYL-COA + NoduleIII_FAUNIT in the compartment X. Hexanoyl-Oxidation, no gene assigned.
- NoduleIII_BUTYRYL-COA → NoduleIII_ACETYL-COA + NoduleIII_FAUNIT in the compartment X. Butyryl-Oxidation, no gene assigned.
- NoduleIII_CO-A + NoduleIII_ATP + NoduleIII_STEARIC_ACID → NoduleIII_AMP + NoduleIII_PPI + NoduleIII_STEAROYL-COA in the compartment X. STEARATE-COA-SYNTHASE-RXN, no gene assigned.
- NoduleIII_STEAROYL-COA → NoduleIII_FAUNIT + NoduleIII_PALMITYL-COA in the compartment X. Steaoryl-Oxidation, no gene assigned.
- BacteroidIII_cpd00067 [extracellular space] → BacteroidIII_cpd00067 [compartment p]. BacteroidIII_protConv, no gene assigned.
- BacteroidIII_cpd00067 [compartment p] + BacteroidIII_cpd00048 [extracellular space] → BacteroidIII_cpd00067 [cytosol] + BacteroidIII_cpd00048 [cytosol]. SO4 (sulfate) transport via proton symport, encoded by BacteroidIII_smc00476 or BacteroidIII_smb20070.
- 2 BacteroidIII_cpd00067 [compartment p] + BacteroidIII_cpd00036 [extracellular space] → 2 BacteroidIII_cpd00067 [cytosol] + BacteroidIII_cpd00036 [cytosol]. Succinate transport via proton symport (2 H), encoded by BacteroidIII_smb20611.
- 2 BacteroidIII_cpd00067 [compartment p] + BacteroidIII_cpd00130 [extracellular space] → 2 BacteroidIII_cpd00067 [cytosol] + BacteroidIII_cpd00130 [cytosol]. L-malate transport via proton symport, encoded by BacteroidIII_smb20611.
- 2 BacteroidIII_cpd00067 [compartment p] + BacteroidIII_cpd00106 [extracellular space] → 2 BacteroidIII_cpd00067 [cytosol] + BacteroidIII_cpd00106 [cytosol]. Fumarate transport via proton symport, encoded by BacteroidIII_smb20611.
- 2 BacteroidIII_cpd00067 [compartment p] + BacteroidIII_cpd00308 [extracellular space] → 2 BacteroidIII_cpd00067 [cytosol] + BacteroidIII_cpd00308 [cytosol]. Malonate transport via proton symport, encoded by BacteroidIII_sma0151 and BacteroidIII_sma0155 and BacteroidIII_sma0157.
- BacteroidIII_cpd00067 [compartment p] + BacteroidIII_cpd00209 [extracellular space] → BacteroidIII_cpd00067 [cytosol] + BacteroidIII_cpd00209 [cytosol]. Nitrate transport via proton symport, encoded by BacteroidIII_smb20436.
- BacteroidIII_cpd00067 [compartment p] + BacteroidIII_cpd00184 [extracellular space] → BacteroidIII_cpd00067 [cytosol] + BacteroidIII_cpd00184 [cytosol]. Thymidine transport via proton symport, encoded by BacteroidIII_smc00922.
- BacteroidIII_cpd00067 [compartment p] + BacteroidIII_cpd00092 [extracellular space] → BacteroidIII_cpd00067 [cytosol] + BacteroidIII_cpd00092 [cytosol]. Uracil transport via proton symport, encoded by BacteroidIII_smc00922.
- BacteroidIII_cpd00067 [compartment p] + BacteroidIII_cpd00300 [extracellular space] → BacteroidIII_cpd00067 [cytosol] + BacteroidIII_cpd00300 [cytosol]. Urate transport via proton symport, encoded by BacteroidIII_smc02512 or BacteroidIII_smb20289 or BacteroidIII_smc02513.
- BacteroidIII_cpd00067 [compartment p] + BacteroidIII_cpd00309 [extracellular space] → BacteroidIII_cpd00067 [cytosol] + BacteroidIII_cpd00309 [cytosol]. Xanthine transport via proton symport, encoded by BacteroidIII_smc02512 or BacteroidIII_smb20289 or BacteroidIII_smc02513.
- BacteroidIII_cpd00067 [compartment p] + BacteroidIII_cpd01217 [extracellular space] → BacteroidIII_cpd00067 [cytosol] + BacteroidIII_cpd01217 [cytosol]. Xanthosine transport via proton symport, encoded by BacteroidIII_smc02512 or BacteroidIII_smb20289 or BacteroidIII_smc02513.
- BacteroidIII_cpd00067 [compartment p] + BacteroidIII_cpd00129 [extracellular space] → BacteroidIII_cpd00067 [cytosol] + BacteroidIII_cpd00129 [cytosol]. L proline transport in via proton symport, encoded by BacteroidIII_sma1328.
- BacteroidIII_cpd00067 [compartment p] + BacteroidIII_cpd00098 [extracellular space] → BacteroidIII_cpd00067 [cytosol] + BacteroidIII_cpd00098 [cytosol]. choline transport via proton symport, encoded by BacteroidIII_smb20333.
- BacteroidIII_cpd00067 [compartment p] → BacteroidIII_cpd00067 [extracellular space]. ZoneIII_ProtonConv, no gene assigned.
- NoduleIII_NITRATE + NoduleIII_Reduced-Quinones → NoduleIII_WATER + NoduleIII_NITRITE + NoduleIII_Quinones in the C. RXN0-3501, encoded by NoduleIII_MtrunA17Chr3g0115131 or NoduleIII_MtrunA17Chr5g0424491 or NoduleIII_MtrunA17Chr3g0115151.
- 0.25 NoduleIII_ATP [C] + NoduleIII_THREO-DS-ISO-CITRATE [C] → 0.25 NoduleIII_PROTON [C] + 0.25 NoduleIII_Pi [C] + 0.25 NoduleIII_ADP [C] + NoduleIII_THREO-DS-ISO-CITRATE [V]. TVC THREO-DS-ISO-CITRATE_1, no gene assigned.
- 0.25 NoduleIII_ATP [C] + NoduleIII_THREO-DS-ISO-CITRATE [V] → 0.25 NoduleIII_PROTON [C] + 0.25 NoduleIII_Pi [C] + 0.25 NoduleIII_ADP [C] + NoduleIII_THREO-DS-ISO-CITRATE [C]. TVC THREO-DS-ISO-CITRATE_2, no gene assigned.
- 0.25 NoduleIII_ATP [C] + NoduleIII_SULFATE [C] → 0.25 NoduleIII_PROTON [C] + 0.25 NoduleIII_Pi [C] + 0.25 NoduleIII_ADP [C] + NoduleIII_SULFATE [V]. TVC SULFATE_1, no gene assigned.
- NoduleIII_PROTON [V] + NoduleIII_SULFATE [V] → NoduleIII_PROTON [C] + NoduleIII_SULFATE [C]. TVC SULFATE PROTON, no gene assigned.
- 0.25 NoduleIII_ATP [C] + NoduleIII_SULFATE [C] → 0.25 NoduleIII_PROTON [C] + 0.25 NoduleIII_Pi [C] + 0.25 NoduleIII_ADP [C] + BacteroidIII_cpd00048 [extracellular space]. EXCT for MNXM58, no gene assigned.
- 0.25 NoduleIII_ATP [C] + BacteroidIII_cpd00048 [extracellular space] → 0.25 NoduleIII_PROTON [C] + 0.25 NoduleIII_Pi [C] + 0.25 NoduleIII_ADP [C] + NoduleIII_SULFATE [C]. EXCT rev MNXM58, no gene assigned.
- 0.25 NoduleIII_ATP [C] + NoduleIII_SULFATE [V] → 0.25 NoduleIII_PROTON [C] + 0.25 NoduleIII_Pi [C] + 0.25 NoduleIII_ADP [C] + NoduleIII_SULFATE [C]. TVC SULFATE_2, no gene assigned.
- 0.25 NoduleIII_ATP [C] + NoduleIII_SUC [C] → 0.25 NoduleIII_PROTON [C] + 0.25 NoduleIII_Pi [C] + 0.25 NoduleIII_ADP [C] + NoduleIII_SUC [V]. TVC SUC_2, no gene assigned.
- 0.25 NoduleIII_ATP [C] + NoduleIII_SUC [V] → 0.25 NoduleIII_PROTON [C] + 0.25 NoduleIII_Pi [C] + 0.25 NoduleIII_ADP [C] + NoduleIII_SUC [C]. TVC SUC_1, no gene assigned.
- 0.25 NoduleIII_ATP [C] + NoduleIII_SUC [C] → 0.25 NoduleIII_PROTON [C] + 0.25 NoduleIII_Pi [C] + 0.25 NoduleIII_ADP [C] + BacteroidIII_cpd00036 [extracellular space]. EXCT for MNXM25, no gene assigned.
- 0.25 NoduleIII_ATP [C] + BacteroidIII_cpd00036 [extracellular space] → 0.25 NoduleIII_PROTON [C] + 0.25 NoduleIII_Pi [C] + 0.25 NoduleIII_ADP [C] + NoduleIII_SUC [C]. EXCT rev MNXM25, no gene assigned.
- 0.25 NoduleIII_ATP + NoduleIII_SUC → 0.25 NoduleIII_PROTON + 0.25 NoduleIII_Pi + 0.25 NoduleIII_ADP in the C. NoduleIII_TCE_SUC, no gene assigned.
- 0.25 NoduleIII_ATP + NoduleIII_THF → 0.25 NoduleIII_PROTON + 0.25 NoduleIII_Pi + 0.25 NoduleIII_ADP in the C. NoduleIII_TCE_THF, no gene assigned.
- NoduleIII_PROTON + NoduleIII_D-METHYL-MALONYL-COA ⇌ NoduleIII_CARBON-DIOXIDE + NoduleIII_PROPIONYL-COA in the M. methylmalonyl-CoA decarboxylase, encoded by NoduleIII_MtrunA17Chr3g0080991.
- NoduleIII_FORMATE + NoduleIII_NADP ⇌ NoduleIII_CARBON-DIOXIDE + NoduleIII_NADPH in the M. formate dehydrogenase (NADP+), encoded by NoduleIII_MtrunA17Chr6g0450821 or NoduleIII_MtrunA17Chr6g0450811.
- NoduleIII_CO-A + NoduleIII_PYRUVATE + NoduleIII_NAD ⇌ NoduleIII_CARBON-DIOXIDE + NoduleIII_NADH + NoduleIII_ACETYL-COA in the M. PYRUVDEH-RXN, encoded by NoduleIII_MtrunA17Chr8g0364201 or NoduleIII_MtrunA17Chr7g0276281 or NoduleIII_MtrunA17Chr5g0414991 or NoduleIII_MtrunA17Chr7g0216531 or NoduleIII_MtrunA17Chr7g0214101.
- NoduleIII_2-KETOGLUTARATE + NoduleIII_CARBON-DIOXIDE + NoduleIII_NADPH ⇌ NoduleIII_THREO-DS-ISO-CITRATE + NoduleIII_NADP in the M. RXN-7712, encoded by NoduleIII_MtrunA17Chr8g0370691 or NoduleIII_MtrunA17Chr5g0406691 or NoduleIII_MtrunA17Chr2g0309401 or NoduleIII_MtrunA17Chr3g0133741.
- NoduleIII_NADH + NoduleIII_NADP ⇌ NoduleIII_NAD + NoduleIII_NADPH in the M. NADP NAD, no gene assigned.
- NoduleIII_PROTON + NoduleIII_NADPH + NoduleIII_Quinones ⇌ NoduleIII_NADP + NoduleIII_Reduced-Quinones in the M. NAD(P)H dehydrogenase (quinone), encoded by NoduleIII_MtrunA17Chr3g0084161 or NoduleIII_MtrunA17Chr1g0195541 or NoduleIII_MtrunA17Chr3g0130441 or NoduleIII_MtrunA17Chr3g0130451 or NoduleIII_MtrunA17Chr3g0130461 or NoduleIII_MtrunA17Chr2g0281301 or NoduleIII_MtrunA17Chr3g0084201 or NoduleIII_MtrunA17Chr3g0143171 or NoduleIII_MtrunA17Chr5g0425791 or NoduleIII_MtrunA17Chr3R0289460 or NoduleIII_MtrunA17Chr3g0131851 or NoduleIII_MtrunA17Chr3g0082411 or NoduleIII_MtrunA17Chr8g0353131 or NoduleIII_MtrunA17Chr3g0126861 or NoduleIII_MtrunA17Chr2g0281281 or NoduleIII_MtrunA17Chr1g0153231 or NoduleIII_MtrunA17Chr3g0084221 or NoduleIII_MtrunA17Chr7g0245851.
- NoduleIII_MAL + NoduleIII_NADP ⇌ NoduleIII_PROTON + NoduleIII_OXALACETIC_ACID + NoduleIII_NADPH in the M. malate dehydrogenase [NAD(P)+], encoded by NoduleIII_MtrunA17Chr1g0187751 or NoduleIII_MtrunA17Chr1g0197371 or NoduleIII_MtrunA17Chr8g0360501 or NoduleIII_MtrunA17Chr2R0100000.
- NoduleIII_PROTON + NoduleIII_NADPH + NoduleIII_PLASTOQUINONE ⇌ NoduleIII_NADP + NoduleIII_PLASTOQUINOL-1 in the M. NAD(P)H dehydrogenase (plastoquinone), encoded by NoduleIII_MtrunA17Chr7g0232021.
- NoduleIII_CO-A + NoduleIII_NADP + NoduleIII_SUCC-S-ALD ⇌ NoduleIII_PROTON + NoduleIII_NADPH + NoduleIII_SUC-COA in the M. succinate-semialdehyde dehydrogenase (acylating), encoded by NoduleIII_MtrunA17Chr2g0310091.
- NoduleIII_NADP + NoduleIII_CPD-9905 ⇌ NoduleIII_PROTON + NoduleIII_NADPH + NoduleIII_CPD-7092 in the M. momilactone-A synthase, encoded by NoduleIII_MtrunA17Chr7g0270441 or NoduleIII_MtrunA17Chr7R0314100 or NoduleIII_MtrunA17Chr7g0270461 or NoduleIII_MtrunA17Chr7g0270471.
- NoduleIII_NAD + NoduleIII_CPD-9905 ⇌ NoduleIII_PROTON + NoduleIII_NADH + NoduleIII_CPD-7092 in the M. momilactone-A synthase, encoded by NoduleIII_MtrunA17Chr7g0270441 or NoduleIII_MtrunA17Chr7R0314100 or NoduleIII_MtrunA17Chr7g0270461 or NoduleIII_MtrunA17Chr7g0270471.
- NoduleIII_PROTON + NoduleIII_NADH + NoduleIII_Quinones ⇌ NoduleIII_NAD + NoduleIII_Reduced-Quinones in the M. NAD(P)H dehydrogenase (quinone), encoded by NoduleIII_MtrunA17Chr3g0084161 or NoduleIII_MtrunA17Chr1g0195541 or NoduleIII_MtrunA17Chr3g0130441 or NoduleIII_MtrunA17Chr3g0130451 or NoduleIII_MtrunA17Chr3g0130461 or NoduleIII_MtrunA17Chr2g0281301 or NoduleIII_MtrunA17Chr3g0084201 or NoduleIII_MtrunA17Chr3g0143171 or NoduleIII_MtrunA17Chr5g0425791 or NoduleIII_MtrunA17Chr3R0289460 or NoduleIII_MtrunA17Chr3g0131851 or NoduleIII_MtrunA17Chr3g0082411 or NoduleIII_MtrunA17Chr8g0353131 or NoduleIII_MtrunA17Chr3g0126861 or NoduleIII_MtrunA17Chr2g0281281 or NoduleIII_MtrunA17Chr1g0153231 or NoduleIII_MtrunA17Chr3g0084221 or NoduleIII_MtrunA17Chr7g0245851.
- 2 NoduleIII_WATER + NoduleIII_NAD + NoduleIII_L-DELTA1-PYRROLINE_5-CARBOXYLATE ⇌ NoduleIII_PROTON + NoduleIII_NADH + NoduleIII_GLT in the M. 1-pyrroline-5-carboxylate dehydrogenase, no gene assigned.
- NoduleIII_PROTON + NoduleIII_NADH + NoduleIII_PLASTOQUINONE ⇌ NoduleIII_NAD + NoduleIII_PLASTOQUINOL-1 in the M. NAD(P)H dehydrogenase (plastoquinone), encoded by NoduleIII_MtrunA17Chr7g0232021.
- NoduleIII_PROTON + NoduleIII_NADH + NoduleIII_FAD ⇌ NoduleIII_NAD + NoduleIII_FADH2 in the M. RXNDLN-22, encoded by NoduleIII_MtrunA17Chr7g0264101 or NoduleIII_MtrunA17Chr4g0072351.
- NoduleIII_CPD-330 + NoduleIII_Oxidized-flavodoxins ⇌ NoduleIII_PROTON + NoduleIII_ASCORBATE + NoduleIII_Reduced-flavodoxins in the M. L-galactono-1,4-lactone dehydrogenase, encoded by NoduleIII_MtrunA17Chr1g0171721.
- NoduleIII_PROTON + NoduleIII_FORMATE + NoduleIII_Oxidized-flavodoxins → NoduleIII_CARBON-DIOXIDE + NoduleIII_Reduced-flavodoxins in the M. formate dehydrogenase (acceptor), encoded by NoduleIII_MtrunA17Chr6g0450821 or NoduleIII_MtrunA17Chr6g0450811.
- NoduleIII_WATER + NoduleIII_NADP + NoduleIII_SUCC-S-ALD → 2 NoduleIII_PROTON + NoduleIII_SUC + NoduleIII_NADPH in the M. succinate-semialdehyde dehydrogenase (NADP+), encoded by NoduleIII_MtrunA17Chr2g0310091.
- NoduleIII_ATP + NoduleIII_HCO3 + NoduleIII_PROPIONYL-COA → NoduleIII_PROTON + NoduleIII_ADP + NoduleIII_Pi + NoduleIII_D-METHYL-MALONYL-COA in the M. propionyl-CoA carboxylase, encoded by NoduleIII_MtrunA17Chr3g0080991.
- NoduleIII_PYRUVATE + NoduleIII_Reduced-flavodoxins → NoduleIII_Oxidized-flavodoxins + NoduleIII_L-LACTATE in the C. lactate oxidation, encoded by NoduleIII_MtrunA17Chr5g0399111 or NoduleIII_MtrunA17Chr4g0056321.
- 0.25 NoduleIII_ATP [C] + NoduleIII_L-LACTATE [C] → 0.25 NoduleIII_PROTON [C] + 0.25 NoduleIII_Pi [C] + 0.25 NoduleIII_ADP [C] + BacteroidIII_cpd00159 [extracellular space]. EXCT for MNXM179, no gene assigned.
- BacteroidIII_cpd00159 [extracellular space] → BacteroidIII_cpd00159 [cytosol]. L-Lactic Acid transport via diffusion, no gene assigned.
- 0.25 NoduleIII_ATP [C] + BacteroidIII_cpd00159 [extracellular space] → 0.25 NoduleIII_PROTON [C] + 0.25 NoduleIII_Pi [C] + 0.25 NoduleIII_ADP [C] + NoduleIII_L-LACTATE [C]. EXCT rev MNXM179, no gene assigned.
- 0.25 NoduleIII_ATP [C] + NoduleIII_PYRUVATE [C] → 0.25 NoduleIII_PROTON [C] + 0.25 NoduleIII_Pi [C] + 0.25 NoduleIII_ADP [C] + BacteroidIII_cpd00020 [extracellular space]. EXCT for MNXM23, no gene assigned.
- 0.25 NoduleIII_ATP [C] + BacteroidIII_cpd00020 [extracellular space] → 0.25 NoduleIII_PROTON [C] + 0.25 NoduleIII_Pi [C] + 0.25 NoduleIII_ADP [C] + NoduleIII_PYRUVATE [C]. EXCT rev MNXM23, no gene assigned.
- 0.25 NoduleIII_ATP [C] + NoduleIII_MAL [C] → 0.25 NoduleIII_PROTON [C] + 0.25 NoduleIII_Pi [C] + 0.25 NoduleIII_ADP [C] + NoduleIII_MAL [V]. TVC MAL_2, no gene assigned.
- NoduleIII_NADP + NoduleIII_MAL ⇌ NoduleIII_PROTON + NoduleIII_NADPH + NoduleIII_OXALACETIC_ACID in the V. malate dehydrogenase [NAD(P)+], encoded by NoduleIII_MtrunA17Chr1g0167651 or NoduleIII_MtrunA17Chr1g0187751 or NoduleIII_MtrunA17Chr1g0197371 or NoduleIII_MtrunA17Chr2R0100000.
- NoduleIII_NADP + NoduleIII_NADH ⇌ NoduleIII_NADPH + NoduleIII_NAD in the V. NADP NAD, no gene assigned.
- NoduleIII_WATER + NoduleIII_NADP + NoduleIII_NITRITE ⇌ NoduleIII_PROTON + NoduleIII_NITRATE + NoduleIII_NADPH in the V. nitrate reductase (NADPH), no gene assigned.
- NoduleIII_PROTON + NoduleIII_NADPH + NoduleIII_Quinones ⇌ NoduleIII_NADP + NoduleIII_Reduced-Quinones in the V. NAD(P)H dehydrogenase (quinone), encoded by NoduleIII_MtrunA17Chr1g0195541 or NoduleIII_MtrunA17Chr3g0130441 or NoduleIII_MtrunA17Chr3g0130451 or NoduleIII_MtrunA17Chr3g0130461 or NoduleIII_MtrunA17Chr2g0281301 or NoduleIII_MtrunA17Chr3g0143171 or NoduleIII_MtrunA17Chr5g0425791 or NoduleIII_MtrunA17Chr3R0289460 or NoduleIII_MtrunA17Chr3g0131851 or NoduleIII_MtrunA17Chr3g0082411 or NoduleIII_MtrunA17Chr3g0126861 or NoduleIII_MtrunA17Chr2g0281281 or NoduleIII_MtrunA17Chr1g0153231 or NoduleIII_MtrunA17Chr7g0245851.
- NoduleIII_PROTON + NoduleIII_NADPH + NoduleIII_PLASTOQUINONE ⇌ NoduleIII_NADP + NoduleIII_PLASTOQUINOL-1 in the V. NAD(P)H dehydrogenase (plastoquinone), encoded by NoduleIII_MtrunA17Chr7g0232021.
- NoduleIII_PROTON + NoduleIII_NADH + NoduleIII_PLASTOQUINONE ⇌ NoduleIII_NAD + NoduleIII_PLASTOQUINOL-1 in the V. NAD(P)H dehydrogenase (plastoquinone), encoded by NoduleIII_MtrunA17Chr7g0232021.
- NoduleIII_PROTON + NoduleIII_NADH + NoduleIII_Oxidized-flavodoxins ⇌ NoduleIII_NAD + NoduleIII_Reduced-flavodoxins in the V. NADH dehydrogenase, encoded by NoduleIII_MtrunA17Chr3g0145301 or NoduleIII_MtrunA17Chr4g0025661 or NoduleIII_MtrunA17Chr8g0337221.
- NoduleIII_WATER + NoduleIII_NAD + NoduleIII_NITRITE ⇌ NoduleIII_PROTON + NoduleIII_NITRATE + NoduleIII_NADH in the V. nitrate reductase (NADH), no gene assigned.
- NoduleIII_PROTON + NoduleIII_NADH + NoduleIII_Quinones ⇌ NoduleIII_NAD + NoduleIII_Reduced-Quinones in the V. NAD(P)H dehydrogenase (quinone), encoded by NoduleIII_MtrunA17Chr1g0195541 or NoduleIII_MtrunA17Chr3g0130441 or NoduleIII_MtrunA17Chr3g0130451 or NoduleIII_MtrunA17Chr3g0130461 or NoduleIII_MtrunA17Chr2g0281301 or NoduleIII_MtrunA17Chr3g0143171 or NoduleIII_MtrunA17Chr5g0425791 or NoduleIII_MtrunA17Chr3R0289460 or NoduleIII_MtrunA17Chr3g0131851 or NoduleIII_MtrunA17Chr3g0082411 or NoduleIII_MtrunA17Chr3g0126861 or NoduleIII_MtrunA17Chr2g0281281 or NoduleIII_MtrunA17Chr1g0153231 or NoduleIII_MtrunA17Chr7g0245851.
- NoduleIII_NITRATE + NoduleIII_Reduced-Quinones → NoduleIII_WATER + NoduleIII_NITRITE + NoduleIII_Quinones in the V. RXN0-3501, encoded by NoduleIII_MtrunA17Chr3g0115131 or NoduleIII_MtrunA17Chr5g0424491 or NoduleIII_MtrunA17Chr3g0115151.
- NoduleIII_WATER + NoduleIII_Oxidized-flavodoxins + NoduleIII_NITRITE ⇌ NoduleIII_NITRATE + NoduleIII_Reduced-flavodoxins in the V. nitrate reductase, encoded by NoduleIII_MtrunA17Chr3g0115131 or NoduleIII_MtrunA17Chr5g0424491 or NoduleIII_MtrunA17Chr3g0115151.
- NoduleIII_NITRATE + NoduleIII_Ubiquinols → NoduleIII_WATER + NoduleIII_NITRITE + NoduleIII_Ubiquinones in the V. RXN0-6369, encoded by NoduleIII_MtrunA17Chr3g0115131 or NoduleIII_MtrunA17Chr5g0424491 or NoduleIII_MtrunA17Chr3g0115151.
- NoduleIII_WATER + NoduleIII_GTP → NoduleIII_PROTON + NoduleIII_Pi + NoduleIII_GDP in the V. heterotrimeric G-protein GTPase, encoded by NoduleIII_MtrunA17Chr6g0452711 or NoduleIII_MtrunA17Chr7g0265641 or NoduleIII_MtrunA17Chr8g0340811 or NoduleIII_MtrunA17Chr1g0202821 or NoduleIII_MtrunA17Chr8g0340021.
- NoduleIII_GDP-D-GLUCOSE ⇌ NoduleIII_PROTON + NoduleIII_GDP + NoduleIII_CELLULOSE in the V. cellulose synthase (GDP-forming), encoded by NoduleIII_MtrunA17Chr8g0383701 or NoduleIII_MtrunA17Chr3g0095791 or NoduleIII_MtrunA17Chr4g0073711 or NoduleIII_MtrunA17Chr2g0307191 or NoduleIII_MtrunA17Chr3g0137951 or NoduleIII_MtrunA17Chr2g0296991 or NoduleIII_MtrunA17Chr7g0252781 or NoduleIII_MtrunA17Chr3g0088821 or NoduleIII_MtrunA17Chr1g0186381 or NoduleIII_MtrunA17Chr7g0267731 or NoduleIII_MtrunA17Chr4g0046401 or NoduleIII_MtrunA17Chr3g0077511 or NoduleIII_MtrunA17Chr8g0364641 or NoduleIII_MtrunA17Chr2g0284211 or NoduleIII_MtrunA17Chr1g0183381 or NoduleIII_MtrunA17Chr1g0201731 or NoduleIII_MtrunA17Chr3g0102531 or NoduleIII_MtrunA17Chr3g0102541 or NoduleIII_MtrunA17Chr3g0078671 or NoduleIII_MtrunA17Chr8g0379241 or NoduleIII_MtrunA17Chr8g0379261.
- NoduleIII_GDP + NoduleIII_ATP ⇌ NoduleIII_GTP + NoduleIII_ADP in the V. GDPKIN-RXN, encoded by NoduleIII_MtrunA17Chr7g0269591 or NoduleIII_MtrunA17Chr8g0344421 or NoduleIII_MtrunA17Chr4g0057901 or NoduleIII_MtrunA17Chr8g0335791.
- NoduleIII_PROTON [V] + NoduleIII_MYO-INOSITOL [V] → NoduleIII_PROTON [C] + NoduleIII_MYO-INOSITOL [C]. TVC INOSITOL PROTON, no gene assigned.
- 0.25 NoduleIII_ATP [C] + NoduleIII_MYO-INOSITOL [C] → 0.25 NoduleIII_PROTON [C] + 0.25 NoduleIII_Pi [C] + 0.25 NoduleIII_ADP [C] + NoduleIII_MYO-INOSITOL [V]. TCV MYO-INOSITOL_2, no gene assigned.
- 0.25 NoduleIII_ATP [C] + NoduleIII_MYO-INOSITOL [V] → 0.25 NoduleIII_PROTON [C] + 0.25 NoduleIII_Pi [C] + 0.25 NoduleIII_ADP [C] + NoduleIII_MYO-INOSITOL [C]. TCV MYO-INOSITOL_1, no gene assigned.
- 0.25 NoduleIII_ATP [C] + NoduleIII_MYO-INOSITOL [C] → 0.25 NoduleIII_PROTON [C] + 0.25 NoduleIII_Pi [C] + 0.25 NoduleIII_ADP [C] + BacteroidIII_cpd00121 [extracellular space]. EXCT for MNXM127, no gene assigned.
- 0.25 NoduleIII_ATP [C] + BacteroidIII_cpd00121 [extracellular space] → 0.25 NoduleIII_PROTON [C] + 0.25 NoduleIII_Pi [C] + 0.25 NoduleIII_ADP [C] + NoduleIII_MYO-INOSITOL [C]. EXCT rev MNXM127, no gene assigned.
- NoduleIII_PROTON [V] + 2 NoduleIII_NITRATE [C] → NoduleIII_PROTON [C] + 2 NoduleIII_NITRATE [V]. TVC PROTON NITRATE, no gene assigned.
- NoduleIII_PROTON [V] + NoduleIII_SUCROSE [V] → NoduleIII_PROTON [C] + NoduleIII_SUCROSE [C]. TVC SUCROSE PROTON, no gene assigned.
- 0.25 NoduleIII_ATP [C] + NoduleIII_SUCROSE [C] → 0.25 NoduleIII_PROTON [C] + 0.25 NoduleIII_Pi [C] + 0.25 NoduleIII_ADP [C] + BacteroidIII_cpd00076 [extracellular space]. EXCT for MNXM167, no gene assigned.
- 0.25 NoduleIII_ATP [C] + BacteroidIII_cpd00076 [extracellular space] → 0.25 NoduleIII_PROTON [C] + 0.25 NoduleIII_Pi [C] + 0.25 NoduleIII_ADP [C] + NoduleIII_SUCROSE [C]. EXCT rev MNXM167, no gene assigned.
- NoduleIII_WATER + NoduleIII_PPI → NoduleIII_PROTON + 2 NoduleIII_Pi in the V. inorganic diphosphatase, encoded by NoduleIII_MtrunA17Chr5g0404551 or NoduleIII_MtrunA17Chr4g0064741.
- NoduleIII_WATER + NoduleIII_ATP → NoduleIII_PROTON + NoduleIII_Pi + NoduleIII_ADP in the V. DNA helicase, encoded by NoduleIII_MtrunA17Chr2g0320751 or NoduleIII_MtrunA17Chr7g0228131 or NoduleIII_MtrunA17Chr7g0228141.
- 0.25 NoduleIII_ATP [C] + NoduleIII_MAL [V] → 0.25 NoduleIII_PROTON [C] + 0.25 NoduleIII_Pi [C] + 0.25 NoduleIII_ADP [C] + NoduleIII_MAL [C]. TVC MAL_1, no gene assigned.
- 0.25 NoduleIII_ATP [C] + NoduleIII_MAL [C] → 0.25 NoduleIII_PROTON [C] + 0.25 NoduleIII_Pi [C] + 0.25 NoduleIII_ADP [C] + BacteroidIII_cpd00130 [extracellular space]. EXCT for MNXM98, no gene assigned.
- 0.25 NoduleIII_ATP [C] + BacteroidIII_cpd00130 [extracellular space] → 0.25 NoduleIII_PROTON [C] + 0.25 NoduleIII_Pi [C] + 0.25 NoduleIII_ADP [C] + NoduleIII_MAL [C]. EXCT rev MNXM98, no gene assigned.
- NoduleIII_OXYGEN-MOLECULE + 4 NoduleIII_ASCORBATE → 2 NoduleIII_WATER + 4 NoduleIII_CPD-318 in the C. L-ascorbate oxidase, encoded by NoduleIII_MtrunA17Chr3g0118931 or NoduleIII_MtrunA17Chr4g0024641 or NoduleIII_MtrunA17Chr3g0143671 or NoduleIII_MtrunA17Chr3g0118331 or NoduleIII_MtrunA17Chr2R0008920 or NoduleIII_MtrunA17Chr3g0118321.
- 0.25 NoduleIII_ATP + NoduleIII_ASCORBATE → 0.25 NoduleIII_PROTON + 0.25 NoduleIII_Pi + 0.25 NoduleIII_ADP in the C. NoduleIII_TCE_ASCORBATE, no gene assigned.
- 0.25 NoduleIII_ATP [C] + NoduleIII_THIAMINE [C] → 0.25 NoduleIII_PROTON [C] + 0.25 NoduleIII_Pi [C] + 0.25 NoduleIII_ADP [C] + BacteroidIII_cpd00305 [extracellular space]. EXCT for MNXM322, no gene assigned.
- 0.25 NoduleIII_ATP [C] + BacteroidIII_cpd00305 [extracellular space] → 0.25 NoduleIII_PROTON [C] + 0.25 NoduleIII_Pi [C] + 0.25 NoduleIII_ADP [C] + NoduleIII_THIAMINE [C]. EXCT rev MNXM322, no gene assigned.
- 0.25 NoduleIII_ATP [C] + BacteroidIII_cpd00041 [extracellular space] → 0.25 NoduleIII_PROTON [C] + 0.25 NoduleIII_Pi [C] + 0.25 NoduleIII_ADP [C] + NoduleIII_L-ASPARTATE [C]. EXCT rev MNXM42, no gene assigned.
- 0.25 NoduleIII_ATP [C] + NoduleIII_GLT [C] → 0.25 NoduleIII_PROTON [C] + 0.25 NoduleIII_Pi [C] + 0.25 NoduleIII_ADP [C] + BacteroidIII_cpd00023 [extracellular space]. EXCT for MNXM89557, no gene assigned.
- 0.25 NoduleIII_ATP [C] + BacteroidIII_cpd00023 [extracellular space] → 0.25 NoduleIII_PROTON [C] + 0.25 NoduleIII_Pi [C] + 0.25 NoduleIII_ADP [C] + NoduleIII_GLT [C]. EXCT rev MNXM89557, no gene assigned.
- 0.25 NoduleIII_ATP [C] + BacteroidIII_cpd10516 [extracellular space] → 0.25 NoduleIII_PROTON [C] + 0.25 NoduleIII_Pi [C] + 0.25 NoduleIII_ADP [C] + NoduleIII_FE+3 [C]. EXCT rev MNXM196, no gene assigned.
- 0.25 NoduleIII_ATP [C] + NoduleIII_FE+2 [C] → 0.25 NoduleIII_PROTON [C] + 0.25 NoduleIII_Pi [C] + 0.25 NoduleIII_ADP [C] + BacteroidIII_cpd10515 [extracellular space]. EXCT for MNXM111, no gene assigned.